# Fatty acid metabolism - Pseudomonas syringae pv. syringae B728a
KEGG pathway psb01212
Organism: Pseudomonas syringae pv. syringae B728a (Prokaryotes > Bacteria > other Gammaproteobacteria > Pseudomonas)
The steps and any description are KEGG's general ones. This genome's genes are matched to them by orthology.
Class: Pathway map

Fatty acid biosynthesis, elongation (module M00083, complete in this genome)
1) Acetyl-[acyl-carrier protein] + Malonyl-[acyl-carrier protein] => Acetoacetyl-[acp]. Acetyl-[acyl-carrier protein] + Malonyl-[acyl-carrier protein] <=> Acetoacetyl-[acp] + CO2 + Acyl-carrier protein (R04355, EC 2.3.1.179, 2.3.1.41). Catalysed by 3-oxoacyl-[acyl-carrier-protein] synthase I: Psyr_0425, Psyr_2019; 3-oxoacyl-[acyl-carrier-protein] synthase II: Psyr_0422, Psyr_1649.
2) Acetoacetyl-[acp] => (3R)-3-Hydroxybutanoyl-[acyl-carrier protein]. (3R)-3-Hydroxybutanoyl-[acyl-carrier protein] + NADP+ <=> Acetoacetyl-[acp] + NADPH + H+ (R04533, EC 1.1.1.100). Catalysed by 3-oxoacyl-[acyl-carrier protein] reductase: Psyr_0423, Psyr_0644, Psyr_1647, Psyr_1892, Psyr_3542, Psyr_4075.
3) (3R)-3-Hydroxybutanoyl-[acyl-carrier protein] => But-2-enoyl-[acyl-carrier protein]. (3R)-3-Hydroxybutanoyl-[acyl-carrier protein] <=> But-2-enoyl-[acyl-carrier protein] + H2O (R04428, EC 4.2.1.59). Catalysed by 3-hydroxyacyl-[acyl-carrier protein] dehydratase / trans-2-decenoyl-[acyl-carrier protein] isomerase: Psyr_2020; 3-hydroxyacyl-[acyl-carrier-protein] dehydratase: Psyr_1354.
4) But-2-enoyl-[acyl-carrier protein] => Butyryl-[acp]. Butyryl-[acp] + NAD+ <=> But-2-enoyl-[acyl-carrier protein] + NADH + H+ (R04429, EC 1.3.1.9). Catalysed by enoyl-[acyl-carrier protein] reductase I: Psyr_1754. Alternatively: Butyryl-[acp] + NADP+ <=> But-2-enoyl-[acyl-carrier protein] + NADPH + H+ (R04430, EC 1.3.1.10). Catalysed by enoyl-[acyl-carrier protein] reductase I: Psyr_1754.
5) Butyryl-[acp] + Malonyl-[acyl-carrier protein] => 3-Oxohexanoyl-[acp]. Butyryl-[acp] + Malonyl-[acyl-carrier protein] <=> 3-Oxohexanoyl-[acp] + CO2 + Acyl-carrier protein (R04952, EC 2.3.1.179, 2.3.1.41). Catalysed by 3-oxoacyl-[acyl-carrier-protein] synthase I: Psyr_0425, Psyr_2019; 3-oxoacyl-[acyl-carrier-protein] synthase II: Psyr_0422, Psyr_1649.
6) 3-Oxohexanoyl-[acp] => (3R)-3-Hydroxyhexanoyl-[acyl-carrier protein]. (3R)-3-Hydroxyhexanoyl-[acyl-carrier protein] + NADP+ <=> 3-Oxohexanoyl-[acp] + NADPH + H+ (R04953, EC 1.1.1.100). Catalysed by 3-oxoacyl-[acyl-carrier protein] reductase: Psyr_0423, Psyr_0644, Psyr_1647, Psyr_1892, Psyr_3542, Psyr_4075.
7) (3R)-3-Hydroxyhexanoyl-[acyl-carrier protein] => trans-Hex-2-enoyl-[acp]. (3R)-3-Hydroxyhexanoyl-[acyl-carrier protein] <=> trans-Hex-2-enoyl-[acp] + H2O (R04954, EC 4.2.1.59). Catalysed by 3-hydroxyacyl-[acyl-carrier protein] dehydratase / trans-2-decenoyl-[acyl-carrier protein] isomerase: Psyr_2020; 3-hydroxyacyl-[acyl-carrier-protein] dehydratase: Psyr_1354.
8) trans-Hex-2-enoyl-[acp] => Hexanoyl-[acp]. Hexanoyl-[acp] + NAD+ <=> trans-Hex-2-enoyl-[acp] + NADH + H+ (R04955, EC 1.3.1.9). Catalysed by enoyl-[acyl-carrier protein] reductase I: Psyr_1754. Alternatively: Hexanoyl-[acp] + NADP+ <=> trans-Hex-2-enoyl-[acp] + NADPH + H+ (R04956, EC 1.3.1.10). Catalysed by enoyl-[acyl-carrier protein] reductase I: Psyr_1754.
9) Hexanoyl-[acp] + Malonyl-[acyl-carrier protein] => 3-Oxooctanoyl-[acp]. Hexanoyl-[acp] + Malonyl-[acyl-carrier protein] <=> 3-Oxooctanoyl-[acp] + CO2 + Acyl-carrier protein (R04957, EC 2.3.1.179, 2.3.1.41). Catalysed by 3-oxoacyl-[acyl-carrier-protein] synthase I: Psyr_0425, Psyr_2019; 3-oxoacyl-[acyl-carrier-protein] synthase II: Psyr_0422, Psyr_1649.
10) 3-Oxooctanoyl-[acp] => (3R)-3-Hydroxyoctanoyl-[acyl-carrier protein]. (3R)-3-Hydroxyoctanoyl-[acyl-carrier protein] + NADP+ <=> 3-Oxooctanoyl-[acp] + NADPH + H+ (R04536, EC 1.1.1.100). Catalysed by 3-oxoacyl-[acyl-carrier protein] reductase: Psyr_0423, Psyr_0644, Psyr_1647, Psyr_1892, Psyr_3542, Psyr_4075.
11) (3R)-3-Hydroxyoctanoyl-[acyl-carrier protein] => trans-Oct-2-enoyl-[acp]. (3R)-3-Hydroxyoctanoyl-[acyl-carrier protein] <=> trans-Oct-2-enoyl-[acp] + H2O (R04537, EC 4.2.1.59). Catalysed by 3-hydroxyacyl-[acyl-carrier protein] dehydratase / trans-2-decenoyl-[acyl-carrier protein] isomerase: Psyr_2020; 3-hydroxyacyl-[acyl-carrier-protein] dehydratase: Psyr_1354.
12) trans-Oct-2-enoyl-[acp] => Octanoyl-[acp]. Octanoyl-[acp] + NAD+ <=> trans-Oct-2-enoyl-[acp] + NADH + H+ (R04958, EC 1.3.1.9). Catalysed by enoyl-[acyl-carrier protein] reductase I: Psyr_1754. Alternatively: Octanoyl-[acp] + NADP+ <=> trans-Oct-2-enoyl-[acp] + NADPH + H+ (R04959, EC 1.3.1.10). Catalysed by enoyl-[acyl-carrier protein] reductase I: Psyr_1754.
13) Octanoyl-[acp] + Malonyl-[acyl-carrier protein] => 3-Oxodecanoyl-[acp]. Octanoyl-[acp] + Malonyl-[acyl-carrier protein] <=> 3-Oxodecanoyl-[acp] + CO2 + Acyl-carrier protein (R04960, EC 2.3.1.179, 2.3.1.41). Catalysed by 3-oxoacyl-[acyl-carrier-protein] synthase I: Psyr_0425, Psyr_2019; 3-oxoacyl-[acyl-carrier-protein] synthase II: Psyr_0422, Psyr_1649.
14) 3-Oxodecanoyl-[acp] => (3R)-3-Hydroxydecanoyl-[acyl-carrier protein]. (3R)-3-Hydroxydecanoyl-[acyl-carrier protein] + NADP+ <=> 3-Oxodecanoyl-[acp] + NADPH (R04534, EC 1.1.1.100). Catalysed by 3-oxoacyl-[acyl-carrier protein] reductase: Psyr_0423, Psyr_0644, Psyr_1647, Psyr_1892, Psyr_3542, Psyr_4075.
15) (3R)-3-Hydroxydecanoyl-[acyl-carrier protein] => trans-Dec-2-enoyl-[acp]. (3R)-3-Hydroxydecanoyl-[acyl-carrier protein] <=> trans-Dec-2-enoyl-[acp] + H2O (R04535, EC 4.2.1.59). Catalysed by 3-hydroxyacyl-[acyl-carrier protein] dehydratase / trans-2-decenoyl-[acyl-carrier protein] isomerase: Psyr_2020; 3-hydroxyacyl-[acyl-carrier-protein] dehydratase: Psyr_1354.
16) trans-Dec-2-enoyl-[acp] => Decanoyl-[acp]. Decanoyl-[acp] + NAD+ <=> trans-Dec-2-enoyl-[acp] + NADH + H+ (R04961, EC 1.3.1.9). Catalysed by enoyl-[acyl-carrier protein] reductase I: Psyr_1754. Alternatively: Decanoyl-[acp] + NADP+ <=> trans-Dec-2-enoyl-[acp] + NADPH + H+ (R04962, EC 1.3.1.10). Catalysed by enoyl-[acyl-carrier protein] reductase I: Psyr_1754.
17) Decanoyl-[acp] + Malonyl-[acyl-carrier protein] => 3-Oxododecanoyl-[acp]. Decanoyl-[acp] + Malonyl-[acyl-carrier protein] <=> 3-Oxododecanoyl-[acp] + CO2 + Acyl-carrier protein (R04963, EC 2.3.1.179, 2.3.1.41). Catalysed by 3-oxoacyl-[acyl-carrier-protein] synthase I: Psyr_0425, Psyr_2019; 3-oxoacyl-[acyl-carrier-protein] synthase II: Psyr_0422, Psyr_1649.
18) 3-Oxododecanoyl-[acp] => (3R)-3-Hydroxydodecanoyl-[acyl-carrier protein]. (3R)-3-Hydroxydodecanoyl-[acyl-carrier protein] + NADP+ <=> 3-Oxododecanoyl-[acp] + NADPH + H+ (R04964, EC 1.1.1.100). Catalysed by 3-oxoacyl-[acyl-carrier protein] reductase: Psyr_0423, Psyr_0644, Psyr_1647, Psyr_1892, Psyr_3542, Psyr_4075.
19) (3R)-3-Hydroxydodecanoyl-[acyl-carrier protein] => trans-Dodec-2-enoyl-[acp]. (3R)-3-Hydroxydodecanoyl-[acyl-carrier protein] <=> trans-Dodec-2-enoyl-[acp] + H2O (R04965, EC 4.2.1.59). Catalysed by 3-hydroxyacyl-[acyl-carrier protein] dehydratase / trans-2-decenoyl-[acyl-carrier protein] isomerase: Psyr_2020; 3-hydroxyacyl-[acyl-carrier-protein] dehydratase: Psyr_1354.
20) trans-Dodec-2-enoyl-[acp] => Dodecanoyl-[acyl-carrier protein]. Dodecanoyl-[acyl-carrier protein] + NAD+ <=> trans-Dodec-2-enoyl-[acp] + NADH + H+ (R04724, EC 1.3.1.9). Catalysed by enoyl-[acyl-carrier protein] reductase I: Psyr_1754. Alternatively: Dodecanoyl-[acyl-carrier protein] + NADP+ <=> trans-Dodec-2-enoyl-[acp] + NADPH + H+ (R04725, EC 1.3.1.10). Catalysed by enoyl-[acyl-carrier protein] reductase I: Psyr_1754.
21) Dodecanoyl-[acyl-carrier protein] + Malonyl-[acyl-carrier protein] => 3-Oxotetradecanoyl-[acp]. Dodecanoyl-[acyl-carrier protein] + Malonyl-[acyl-carrier protein] <=> 3-Oxotetradecanoyl-[acp] + CO2 + Acyl-carrier protein (R04726, EC 2.3.1.179, 2.3.1.41). Catalysed by 3-oxoacyl-[acyl-carrier-protein] synthase I: Psyr_0425, Psyr_2019; 3-oxoacyl-[acyl-carrier-protein] synthase II: Psyr_0422, Psyr_1649.
22) 3-Oxotetradecanoyl-[acp] => (3R)-3-Hydroxytetradecanoyl-[acyl-carrier protein]. (3R)-3-Hydroxytetradecanoyl-[acyl-carrier protein] + NADP+ <=> 3-Oxotetradecanoyl-[acp] + NADPH + H+ (R04566, EC 1.1.1.100). Catalysed by 3-oxoacyl-[acyl-carrier protein] reductase: Psyr_0423, Psyr_0644, Psyr_1647, Psyr_1892, Psyr_3542, Psyr_4075.
23) (3R)-3-Hydroxytetradecanoyl-[acyl-carrier protein] => trans-Tetradec-2-enoyl-[acp]. (3R)-3-Hydroxytetradecanoyl-[acyl-carrier protein] <=> trans-Tetradec-2-enoyl-[acp] + H2O (R04568, EC 4.2.1.59). Catalysed by 3-hydroxyacyl-[acyl-carrier protein] dehydratase / trans-2-decenoyl-[acyl-carrier protein] isomerase: Psyr_2020; 3-hydroxyacyl-[acyl-carrier-protein] dehydratase: Psyr_1354.
24) trans-Tetradec-2-enoyl-[acp] => Tetradecanoyl-[acp]. Tetradecanoyl-[acp] + NAD+ <=> trans-Tetradec-2-enoyl-[acp] + NADH + H+ (R04966, EC 1.3.1.9). Catalysed by enoyl-[acyl-carrier protein] reductase I: Psyr_1754. Alternatively: Tetradecanoyl-[acp] + NADP+ <=> trans-Tetradec-2-enoyl-[acp] + NADPH + H+ (R04967, EC 1.3.1.10). Catalysed by enoyl-[acyl-carrier protein] reductase I: Psyr_1754.
25) Tetradecanoyl-[acp] + Malonyl-[acyl-carrier protein] => 3-Oxohexadecanoyl-[acp]. Tetradecanoyl-[acp] + Malonyl-[acyl-carrier protein] <=> 3-Oxohexadecanoyl-[acp] + CO2 + Acyl-carrier protein (R04968, EC 2.3.1.179, 2.3.1.41). Catalysed by 3-oxoacyl-[acyl-carrier-protein] synthase I: Psyr_0425, Psyr_2019; 3-oxoacyl-[acyl-carrier-protein] synthase II: Psyr_0422, Psyr_1649.
26) 3-Oxohexadecanoyl-[acp] => (3R)-3-Hydroxypalmitoyl-[acyl-carrier protein]. (3R)-3-Hydroxypalmitoyl-[acyl-carrier protein] + NADP+ <=> 3-Oxohexadecanoyl-[acp] + NADPH + H+ (R04543, EC 1.1.1.100). Catalysed by 3-oxoacyl-[acyl-carrier protein] reductase: Psyr_0423, Psyr_0644, Psyr_1647, Psyr_1892, Psyr_3542, Psyr_4075.
27) (3R)-3-Hydroxypalmitoyl-[acyl-carrier protein] => trans-Hexadec-2-enoyl-[acp]. (3R)-3-Hydroxypalmitoyl-[acyl-carrier protein] <=> trans-Hexadec-2-enoyl-[acp] + H2O (R04544, EC 4.2.1.59). Catalysed by 3-hydroxyacyl-[acyl-carrier protein] dehydratase / trans-2-decenoyl-[acyl-carrier protein] isomerase: Psyr_2020; 3-hydroxyacyl-[acyl-carrier-protein] dehydratase: Psyr_1354.
28) trans-Hexadec-2-enoyl-[acp] => Hexadecanoyl-[acp]. Hexadecanoyl-[acp] + NAD+ <=> trans-Hexadec-2-enoyl-[acp] + NADH + H+ (R04969, EC 1.3.1.9). Catalysed by enoyl-[acyl-carrier protein] reductase I: Psyr_1754. Alternatively: Hexadecanoyl-[acp] + NADP+ <=> trans-Hexadec-2-enoyl-[acp] + NADPH + H+ (R04970, EC 1.3.1.10). Catalysed by enoyl-[acyl-carrier protein] reductase I: Psyr_1754.

beta-Oxidation (module M00087, complete in this genome)
1) Palmitoyl-CoA => trans-Hexadec-2-enoyl-CoA. Palmitoyl-CoA + FAD <=> trans-Hexadec-2-enoyl-CoA + FADH2 (R01279, EC 1.3.8.7, 1.3.99.-). Catalysed by acyl-CoA dehydrogenase: Psyr_2176, Psyr_2474; acyl-CoA dehydrogenase: Psyr_1628.
2) trans-Hexadec-2-enoyl-CoA <=> (S)-3-Hydroxyhexadecanoyl-CoA. (S)-3-Hydroxyhexadecanoyl-CoA <=> trans-Hexadec-2-enoyl-CoA + H2O (R04738, EC 4.2.1.17). Catalysed by enoyl-CoA hydratase: Psyr_3030; 3-hydroxyacyl-CoA dehydrogenase / enoyl-CoA hydratase / 3-hydroxybutyryl-CoA epimerase / enoyl-CoA isomerase: Psyr_3290.
3) (S)-3-Hydroxyhexadecanoyl-CoA <=> 3-Oxopalmitoyl-CoA. (S)-3-Hydroxyhexadecanoyl-CoA + NAD+ <=> 3-Oxopalmitoyl-CoA + NADH + H+ (R04737, EC 1.1.1.35). Catalysed by 3-hydroxyacyl-CoA dehydrogenase / enoyl-CoA hydratase / 3-hydroxybutyryl-CoA epimerase / enoyl-CoA isomerase: Psyr_3290.
4) 3-Oxopalmitoyl-CoA <=> Tetradecanoyl-CoA + Acetyl-CoA. Tetradecanoyl-CoA + Acetyl-CoA <=> CoA + 3-Oxopalmitoyl-CoA (R03991, EC 2.3.1.16). Catalysed by acetyl-CoA acyltransferase: Psyr_3289.
5) Tetradecanoyl-CoA => trans-Tetradec-2-enoyl-CoA. Tetradecanoyl-CoA + FAD <=> trans-Tetradec-2-enoyl-CoA + FADH2 (R03990, EC 1.3.8.7, 1.3.99.-). Catalysed by acyl-CoA dehydrogenase: Psyr_2176, Psyr_2474; acyl-CoA dehydrogenase: Psyr_1628.
6) trans-Tetradec-2-enoyl-CoA <=> (S)-3-Hydroxytetradecanoyl-CoA. (S)-3-Hydroxytetradecanoyl-CoA <=> trans-Tetradec-2-enoyl-CoA + H2O (R04740, EC 4.2.1.17). Catalysed by enoyl-CoA hydratase: Psyr_3030; 3-hydroxyacyl-CoA dehydrogenase / enoyl-CoA hydratase / 3-hydroxybutyryl-CoA epimerase / enoyl-CoA isomerase: Psyr_3290.
7) (S)-3-Hydroxytetradecanoyl-CoA <=> 3-Oxotetradecanoyl-CoA. (S)-3-Hydroxytetradecanoyl-CoA + NAD+ <=> 3-Oxotetradecanoyl-CoA + NADH (R04739, EC 1.1.1.35). Catalysed by 3-hydroxyacyl-CoA dehydrogenase / enoyl-CoA hydratase / 3-hydroxybutyryl-CoA epimerase / enoyl-CoA isomerase: Psyr_3290.
8) 3-Oxotetradecanoyl-CoA <=> Lauroyl-CoA + Acetyl-CoA. Lauroyl-CoA + Acetyl-CoA <=> CoA + 3-Oxotetradecanoyl-CoA (R03858, EC 2.3.1.16). Catalysed by acetyl-CoA acyltransferase: Psyr_3289.
9) Lauroyl-CoA => 2-trans-Dodecenoyl-CoA. Lauroyl-CoA + FAD <=> 2-trans-Dodecenoyl-CoA + FADH2 (R03857, EC 1.3.8.7, 1.3.99.-). Catalysed by acyl-CoA dehydrogenase: Psyr_2176, Psyr_2474; acyl-CoA dehydrogenase: Psyr_1628.
10) 2-trans-Dodecenoyl-CoA <=> (S)-3-Hydroxydodecanoyl-CoA. (S)-3-Hydroxydodecanoyl-CoA <=> 2-trans-Dodecenoyl-CoA + H2O (R04170, EC 4.2.1.17). Catalysed by enoyl-CoA hydratase: Psyr_3030; 3-hydroxyacyl-CoA dehydrogenase / enoyl-CoA hydratase / 3-hydroxybutyryl-CoA epimerase / enoyl-CoA isomerase: Psyr_3290.
11) (S)-3-Hydroxydodecanoyl-CoA <=> 3-Oxododecanoyl-CoA. (S)-3-Hydroxydodecanoyl-CoA + NAD+ <=> 3-Oxododecanoyl-CoA + NADH + H+ (R04741, EC 1.1.1.35). Catalysed by 3-hydroxyacyl-CoA dehydrogenase / enoyl-CoA hydratase / 3-hydroxybutyryl-CoA epimerase / enoyl-CoA isomerase: Psyr_3290.
12) 3-Oxododecanoyl-CoA <=> Decanoyl-CoA + Acetyl-CoA. Decanoyl-CoA + Acetyl-CoA <=> CoA + 3-Oxododecanoyl-CoA (R04742, EC 2.3.1.16). Catalysed by acetyl-CoA acyltransferase: Psyr_3289.
13) Decanoyl-CoA => trans-Dec-2-enoyl-CoA. Decanoyl-CoA + FAD <=> trans-Dec-2-enoyl-CoA + FADH2 (R04754, EC 1.3.8.7, 1.3.99.-). Catalysed by acyl-CoA dehydrogenase: Psyr_2176, Psyr_2474; acyl-CoA dehydrogenase: Psyr_1628.
14) trans-Dec-2-enoyl-CoA <=> (S)-Hydroxydecanoyl-CoA. (S)-Hydroxydecanoyl-CoA <=> trans-Dec-2-enoyl-CoA + H2O (R04744, EC 4.2.1.17). Catalysed by enoyl-CoA hydratase: Psyr_3030; 3-hydroxyacyl-CoA dehydrogenase / enoyl-CoA hydratase / 3-hydroxybutyryl-CoA epimerase / enoyl-CoA isomerase: Psyr_3290.
15) (S)-Hydroxydecanoyl-CoA <=> 3-Oxodecanoyl-CoA. Reaction R04743. No gene is listed for this step.
16) 3-Oxodecanoyl-CoA <=> Octanoyl-CoA + Acetyl-CoA. Octanoyl-CoA + Acetyl-CoA <=> CoA + 3-Oxodecanoyl-CoA (R03778, EC 2.3.1.16). Catalysed by acetyl-CoA acyltransferase: Psyr_3289.
17) Octanoyl-CoA => trans-Oct-2-enoyl-CoA. Octanoyl-CoA + FAD <=> trans-Oct-2-enoyl-CoA + FADH2 (R03777, EC 1.3.8.7, 1.3.99.-). Catalysed by acyl-CoA dehydrogenase: Psyr_2176, Psyr_2474; acyl-CoA dehydrogenase: Psyr_1628.
18) trans-Oct-2-enoyl-CoA <=> (S)-3-Hydroxyoctanoyl-CoA. (S)-3-Hydroxyoctanoyl-CoA <=> trans-Oct-2-enoyl-CoA + H2O (R04746, EC 4.2.1.17). Catalysed by enoyl-CoA hydratase: Psyr_3030; 3-hydroxyacyl-CoA dehydrogenase / enoyl-CoA hydratase / 3-hydroxybutyryl-CoA epimerase / enoyl-CoA isomerase: Psyr_3290.
19) (S)-3-Hydroxyoctanoyl-CoA <=> 3-Oxooctanoyl-CoA. (S)-3-Hydroxyoctanoyl-CoA + NAD+ <=> 3-Oxooctanoyl-CoA + NADH + H+ (R04745, EC 1.1.1.35). Catalysed by 3-hydroxyacyl-CoA dehydrogenase / enoyl-CoA hydratase / 3-hydroxybutyryl-CoA epimerase / enoyl-CoA isomerase: Psyr_3290.
20) 3-Oxooctanoyl-CoA <=> Hexanoyl-CoA + Acetyl-CoA. Hexanoyl-CoA + Acetyl-CoA <=> CoA + 3-Oxooctanoyl-CoA (R04747, EC 2.3.1.16). Catalysed by acetyl-CoA acyltransferase: Psyr_3289.
21) Hexanoyl-CoA => trans-Hex-2-enoyl-CoA. Hexanoyl-CoA + FAD <=> trans-Hex-2-enoyl-CoA + FADH2 (R04751, EC 1.3.8.7, 1.3.99.-). Catalysed by acyl-CoA dehydrogenase: Psyr_2176, Psyr_2474; acyl-CoA dehydrogenase: Psyr_1628.
22) trans-Hex-2-enoyl-CoA <=> (S)-Hydroxyhexanoyl-CoA. (S)-Hydroxyhexanoyl-CoA <=> trans-Hex-2-enoyl-CoA + H2O (R04749, EC 4.2.1.17). Catalysed by enoyl-CoA hydratase: Psyr_3030; 3-hydroxyacyl-CoA dehydrogenase / enoyl-CoA hydratase / 3-hydroxybutyryl-CoA epimerase / enoyl-CoA isomerase: Psyr_3290.
23) (S)-Hydroxyhexanoyl-CoA <=> 3-Oxohexanoyl-CoA. (S)-Hydroxyhexanoyl-CoA + NAD+ <=> 3-Oxohexanoyl-CoA + NADH + H+ (R04748, EC 1.1.1.35). Catalysed by 3-hydroxyacyl-CoA dehydrogenase / enoyl-CoA hydratase / 3-hydroxybutyryl-CoA epimerase / enoyl-CoA isomerase: Psyr_3290.
24) 3-Oxohexanoyl-CoA <=> Butanoyl-CoA + Acetyl-CoA. Acetyl-CoA + Butanoyl-CoA <=> CoA + 3-Oxohexanoyl-CoA (R01177, EC 2.3.1.16, 2.3.1.9). Catalysed by acetyl-CoA C-acetyltransferase: Psyr_0645, Psyr_0824, Psyr_2725, Psyr_3031; acetyl-CoA acyltransferase: Psyr_3289.
25) Butanoyl-CoA <=> Crotonoyl-CoA. Butanoyl-CoA + FAD <=> FADH2 + Crotonoyl-CoA (R01175, EC 1.3.8.7, 1.3.99.-). Catalysed by acyl-CoA dehydrogenase: Psyr_2176, Psyr_2474; acyl-CoA dehydrogenase: Psyr_1628.
26) Crotonoyl-CoA <=> (S)-3-Hydroxybutanoyl-CoA. (S)-3-Hydroxybutanoyl-CoA <=> Crotonoyl-CoA + H2O (R03026, EC 4.2.1.17). Catalysed by enoyl-CoA hydratase: Psyr_3030; 3-hydroxyacyl-CoA dehydrogenase / enoyl-CoA hydratase / 3-hydroxybutyryl-CoA epimerase / enoyl-CoA isomerase: Psyr_3290.
27) (S)-3-Hydroxybutanoyl-CoA <=> Acetoacetyl-CoA. (S)-3-Hydroxybutanoyl-CoA + NAD+ <=> Acetoacetyl-CoA + NADH + H+ (R01975, EC 1.1.1.35). Catalysed by 3-hydroxyacyl-CoA dehydrogenase / enoyl-CoA hydratase / 3-hydroxybutyryl-CoA epimerase / enoyl-CoA isomerase: Psyr_3290.
28) Acetoacetyl-CoA <=> Acetyl-CoA. 2 Acetyl-CoA <=> CoA + Acetoacetyl-CoA (R00238, EC 2.3.1.16, 2.3.1.9). Catalysed by acetyl-CoA C-acetyltransferase: Psyr_0645, Psyr_0824, Psyr_2725, Psyr_3031; acetyl-CoA acyltransferase: Psyr_3289.

Fatty acid biosynthesis, initiation (module M00082, complete in this genome)
1) Acetyl-CoA => Malonyl-CoA. ATP + Acetyl-CoA + HCO3- <=> ADP + Orthophosphate + Malonyl-CoA (R00742, EC 6.4.1.2). Catalysed by acetyl-CoA carboxylase, biotin carboxylase subunit: Psyr_4401; acetyl-CoA carboxylase carboxyl transferase subunit alpha: Psyr_1359; acetyl-CoA carboxylase carboxyl transferase subunit beta: Psyr_1664; acetyl-CoA carboxylase biotin carboxyl carrier protein: Psyr_4400; acetyl-CoA/propionyl-CoA/long-chain acyl-CoA carboxylase, biotin carboxylase, biotin carboxyl carrier protein: Psyr_0500.
2) Malonyl-CoA => Malonyl-[acyl-carrier protein]. Malonyl-CoA + Acyl-carrier protein <=> CoA + Malonyl-[acyl-carrier protein] (R01626, EC 2.3.1.39). Catalysed by [acyl-carrier-protein] S-malonyltransferase: Psyr_1646, Psyr_4311.
3) From the substrate of step 1: Acetyl-CoA => Acetyl-[acyl-carrier protein]. Reaction R01624. No gene is listed for this step.
4) Acetyl-[acyl-carrier protein] + Malonyl-[acyl-carrier protein] => Acetoacetyl-[acp]. Reaction R04355 (Psyr_0425, Psyr_2019, Psyr_0422, Psyr_1649), as in step 1 of module M00083.
  Alternative to steps 3-4: Acetyl-CoA + Malonyl-[acyl-carrier protein] => Acetoacetyl-[acp]. Acetyl-CoA + Malonyl-[acyl-carrier protein] <=> Acetoacetyl-[acp] + CoA + CO2 (R10707, EC 2.3.1.180). Catalysed by 3-oxoacyl-[acyl-carrier-protein] synthase III: Psyr_3467.

Further reactions
  Hexadecanoic acid => Palmitoyl-CoA. ATP + Hexadecanoic acid + CoA <=> AMP + Palmitoyl-CoA + Diphosphate (R01280, EC 6.2.1.3). Catalysed by long-chain-fatty-acid---CoA ligase: Psyr_3834, Psyr_3836.
  Hexadecanoyl-[acp] => 3-Oxostearoyl-[acp]. Hexadecanoyl-[acp] + Malonyl-[acyl-carrier protein] <=> 3-Oxostearoyl-[acp] + Acyl-carrier protein + CO2 (R07762, EC 2.3.1.179, 2.3.1.41). Catalysed by 3-oxoacyl-[acyl-carrier-protein] synthase I: Psyr_0425, Psyr_2019; 3-oxoacyl-[acyl-carrier-protein] synthase II: Psyr_0422, Psyr_1649.
  3-Oxostearoyl-[acp] => (3R)-3-Hydroxyoctadecanoyl-[acyl-carrier protein]. 3-Oxostearoyl-[acp] + NADPH + H+ <=> (3R)-3-Hydroxyoctadecanoyl-[acyl-carrier protein] + NADP+ (R07763, EC 1.1.1.100). Catalysed by 3-oxoacyl-[acyl-carrier protein] reductase: Psyr_0423, Psyr_0644, Psyr_1647, Psyr_1892, Psyr_3542, Psyr_4075.
  (3R)-3-Hydroxyoctadecanoyl-[acyl-carrier protein] => (2E)-Octadecenoyl-[acp]. (3R)-3-Hydroxyoctadecanoyl-[acyl-carrier protein] <=> (2E)-Octadecenoyl-[acp] + H2O (R07764, EC 2.3.1.-, 4.2.1.-). Catalysed by 3-hydroxyacyl-[acyl-carrier-protein] dehydratase: Psyr_1354.
  (2E)-Octadecenoyl-[acp] => Octadecanoyl-[acyl-carrier protein]. (2E)-Octadecenoyl-[acp] + NADH + H+ <=> Octadecanoyl-[acyl-carrier protein] + NAD+ (R07765, EC 1.3.1.9). Catalysed by enoyl-[acyl-carrier protein] reductase I: Psyr_1754.
  Links Stearoyl-CoA and Oleoyl-CoA. Stearoyl-CoA + 2 Ferrocytochrome b5 + Oxygen + 2 H+ <=> Oleoyl-CoA + 2 Ferricytochrome b5 + 2 H2O (R02222, EC 1.14.19.1). Catalysed by stearoyl-CoA desaturase (Delta-9 desaturase): Psyr_0087.

Modules complete in this genome
  beta-Oxidation, acyl-CoA synthesis (M00086)
  Fatty acid biosynthesis, initiation (M00082)
  Fatty acid biosynthesis, elongation (M00083)
  beta-Oxidation (M00087)
